Pathway: Metabolic pathways - Kineothrix sedimenti (part 2 of 3)
KEGG pathway ksi01100
Organism: Kineothrix sedimenti (Prokaryotes > Bacteria > Clostridia > Kineothrix)
The steps and any description are KEGG's general ones. This genome's genes are matched to them by orthology.
Only part of this genome's gene assignments is listed here.

[UDP-MurNAc biosynthesis, Fru-6P => UDP-MurNAc (module M00995, partly present)]
5) UDP-N-acetyl-alpha-D-glucosamine <=> UDP-N-acetyl-3-(1-carboxyvinyl)-D-glucosamine. Reaction R00660.
6) UDP-N-acetyl-3-(1-carboxyvinyl)-D-glucosamine <=> UDP-N-acetylmuramate. UDP-N-acetylmuramate + NAD+ <=> UDP-N-acetyl-3-(1-carboxyvinyl)-D-glucosamine + NADH + H+ (R03191, EC 1.3.1.98). Catalysed by UDP-N-acetylmuramate dehydrogenase: murB (V6984_19570). Alternatively: UDP-N-acetylmuramate + NADP+ <=> UDP-N-acetyl-3-(1-carboxyvinyl)-D-glucosamine + NADPH + H+ (R03192, EC 1.3.1.98). Catalysed by UDP-N-acetylmuramate dehydrogenase: murB.

[C1-unit interconversion, prokaryotes (module M00140, partly present)]
1) Tetrahydrofolate <=> 5,10-Methylenetetrahydrofolate. 5,10-Methylenetetrahydrofolate + Glycine + H2O <=> Tetrahydrofolate + L-Serine (R00945, EC 2.1.2.1). Catalysed by glycine hydroxymethyltransferase: glyA (V6984_16585).
2) 5,10-Methylenetetrahydrofolate <=> 5,10-Methenyltetrahydrofolate. 5,10-Methylenetetrahydrofolate + NADP+ <=> 5,10-Methenyltetrahydrofolate + NADPH (R01220, EC 1.5.1.5). Catalysed by methylenetetrahydrofolate dehydrogenase (NADP+) / methenyltetrahydrofolate cyclohydrolase: folD (V6984_13545).
3) 5,10-Methenyltetrahydrofolate <=> 10-Formyltetrahydrofolate. 5,10-Methenyltetrahydrofolate + H2O <=> 10-Formyltetrahydrofolate + H+ (R01655, EC 3.5.4.9). Catalysed by methylenetetrahydrofolate dehydrogenase (NADP+) / methenyltetrahydrofolate cyclohydrolase: folD.
4) 10-Formyltetrahydrofolate <=> Tetrahydrofolate. Reaction R00943.

[NAD biosynthesis, aspartate => quinolinate => NAD (module M00115, partly present)]
1) L-Aspartate <=> Iminoaspartate. Reaction R00481 or R07410 or R07407.
2) Iminoaspartate <=> Quinolinate. Quinolinate + 2 H2O + Orthophosphate <=> Iminoaspartate + Glycerone phosphate (R04292, EC 2.5.1.72). Catalysed by quinolinate synthase: nadA (V6984_19780).
3) Quinolinate <=> Nicotinate D-ribonucleotide. Nicotinate D-ribonucleotide + Diphosphate + CO2 <=> Quinolinate + 5-Phospho-alpha-D-ribose 1-diphosphate (R03348, EC 2.4.2.19). Catalysed by nicotinate-nucleotide pyrophosphorylase (carboxylating): nadC (V6984_19770).
4) Nicotinate D-ribonucleotide <=> Deamino-NAD+. ATP + Nicotinate D-ribonucleotide <=> Diphosphate + Deamino-NAD+ (R03005, EC 2.7.7.18). Catalysed by nicotinate-nucleotide adenylyltransferase: nadD (V6984_11595).
5) Deamino-NAD+ <=> NAD+. Reaction R00189 or R00257.

[Isoleucine biosynthesis, pyruvate => 2-oxobutanoate (module M00535, partly present)]
1) Pyruvate <=> (R)-2-Methylmalate. Reaction R07399.
2) (R)-2-Methylmalate <=> 2-Methylmaleate. (R)-2-Methylmalate <=> 2-Methylmaleate + H2O (R03896, EC 4.2.1.35). Catalysed by 3-isopropylmalate/(R)-2-methylmalate dehydratase large subunit: leuC; 3-isopropylmalate/(R)-2-methylmalate dehydratase small subunit: leuD.
3) 2-Methylmaleate <=> D-erythro-3-Methylmalate. 2-Methylmaleate + H2O <=> D-erythro-3-Methylmalate (R03898, EC 4.2.1.35). Catalysed by 3-isopropylmalate/(R)-2-methylmalate dehydratase large subunit: leuC; 3-isopropylmalate/(R)-2-methylmalate dehydratase small subunit: leuD.
4) D-erythro-3-Methylmalate <=> 2-Oxobutanoate. 2-Oxobutanoate + CO2 + NADH + H+ <=> D-erythro-3-Methylmalate + NAD+ (R00994, EC 1.1.1.85). Catalysed by 3-isopropylmalate dehydrogenase: leuB.

[Methionine degradation (module M00035, partly present)]
1) L-Methionine <=> S-Adenosyl-L-methionine. Orthophosphate + Diphosphate + S-Adenosyl-L-methionine <=> ATP + L-Methionine + H2O (R00177, EC 2.5.1.6). Catalysed by S-adenosylmethionine synthetase: metK (V6984_02670).
2) S-Adenosyl-L-methionine <=> S-Adenosyl-L-homocysteine. S-Adenosyl-L-methionine + DNA cytosine <=> S-Adenosyl-L-homocysteine + 5-Methylcytosine in DNA (R04858, EC 2.1.1.37). Catalysed by DNA (cytosine-5)-methyltransferase 1: V6984_02935.
3) S-Adenosyl-L-homocysteine <=> L-Homocysteine. Reaction R00192.
4) L-Serine + L-Homocysteine <=> L-Cystathionine. Reaction R01290.

[Polyamine biosynthesis, arginine => agmatine => putrescine => spermidine (module M00133, partly present)]
1) L-Arginine <=> Agmatine. Reaction R00566.
2) Agmatine <=> Putrescine. Agmatine + H2O <=> Putrescine + Urea (R01157, EC 3.5.3.11). Catalysed by agmatinase: speB (V6984_19705).
3) New starting compound: S-Adenosyl-L-methionine <=> S-Adenosylmethioninamine. Reaction R00178.
4) S-Adenosylmethioninamine + Putrescine <=> Spermidine. S-Adenosylmethioninamine + Putrescine <=> 5'-Methylthioadenosine + Spermidine (R01920, EC 2.5.1.16). Catalysed by spermidine synthase: speE (V6984_19710).

[Arginine biosynthesis, ornithine => arginine (module M00844, partly present)]
1) Carbamoyl phosphate + L-Ornithine <=> L-Citrulline. Carbamoyl phosphate + L-Ornithine <=> Orthophosphate + L-Citrulline (R01398, EC 2.1.3.3). Catalysed by ornithine carbamoyltransferase: argF (V6984_02715).
2) L-Citrulline + L-Aspartate <=> N-(L-Arginino)succinate. Reaction R01954.
3) N-(L-Arginino)succinate <=> L-Arginine + Fumarate. N-(L-Arginino)succinate <=> Fumarate + L-Arginine (R01086, EC 4.3.2.1). Catalysed by argininosuccinate lyase: argH (V6984_11055).

[Further reactions]
- Acetyl-[acyl-carrier protein] + Malonyl-[acyl-carrier protein] <=> Acetoacetyl-[acp]. Acetyl-[acyl-carrier protein] + Malonyl-[acyl-carrier protein] <=> Acetoacetyl-[acp] + CO2 + Acyl-carrier protein (R04355, EC 2.3.1.179). Catalysed by 3-oxoacyl-[acyl-carrier-protein] synthase II: fabF (V6984_00670).
- Butyryl-[acp] + Malonyl-[acyl-carrier protein] <=> 3-Oxohexanoyl-[acp]. Butyryl-[acp] + Malonyl-[acyl-carrier protein] <=> 3-Oxohexanoyl-[acp] + CO2 + Acyl-carrier protein (R04952, EC 2.3.1.179). Catalysed by 3-oxoacyl-[acyl-carrier-protein] synthase II: fabF.
- Hexanoyl-[acp] + Malonyl-[acyl-carrier protein] <=> 3-Oxooctanoyl-[acp]. Hexanoyl-[acp] + Malonyl-[acyl-carrier protein] <=> 3-Oxooctanoyl-[acp] + CO2 + Acyl-carrier protein (R04957, EC 2.3.1.179). Catalysed by 3-oxoacyl-[acyl-carrier-protein] synthase II: fabF.
- Octanoyl-[acp] + Malonyl-[acyl-carrier protein] <=> 3-Oxodecanoyl-[acp]. Octanoyl-[acp] + Malonyl-[acyl-carrier protein] <=> 3-Oxodecanoyl-[acp] + CO2 + Acyl-carrier protein (R04960, EC 2.3.1.179). Catalysed by 3-oxoacyl-[acyl-carrier-protein] synthase II: fabF.
- Decanoyl-[acp] + Malonyl-[acyl-carrier protein] <=> 3-Oxododecanoyl-[acp]. Decanoyl-[acp] + Malonyl-[acyl-carrier protein] <=> 3-Oxododecanoyl-[acp] + CO2 + Acyl-carrier protein (R04963, EC 2.3.1.179). Catalysed by 3-oxoacyl-[acyl-carrier-protein] synthase II: fabF.
- Dodecanoyl-[acyl-carrier protein] + Malonyl-[acyl-carrier protein] <=> 3-Oxotetradecanoyl-[acp]. Dodecanoyl-[acyl-carrier protein] + Malonyl-[acyl-carrier protein] <=> 3-Oxotetradecanoyl-[acp] + CO2 + Acyl-carrier protein (R04726, EC 2.3.1.179). Catalysed by 3-oxoacyl-[acyl-carrier-protein] synthase II: fabF.
- Tetradecanoyl-[acp] + Malonyl-[acyl-carrier protein] <=> 3-Oxohexadecanoyl-[acp]. Tetradecanoyl-[acp] + Malonyl-[acyl-carrier protein] <=> 3-Oxohexadecanoyl-[acp] + CO2 + Acyl-carrier protein (R04968, EC 2.3.1.179). Catalysed by 3-oxoacyl-[acyl-carrier-protein] synthase II: fabF.
- 3-Oxohexanoyl-CoA <=> Butanoyl-CoA + Acetyl-CoA. Acetyl-CoA + Butanoyl-CoA <=> CoA + 3-Oxohexanoyl-CoA (R01177, EC 2.3.1.9). Catalysed by acetyl-CoA C-acetyltransferase: V6984_04920.
- Acetoacetyl-CoA <=> Acetyl-CoA. 2 Acetyl-CoA <=> CoA + Acetoacetyl-CoA (R00238, EC 2.3.1.9). Catalysed by acetyl-CoA C-acetyltransferase: V6984_04920.
- Malonyl-CoA + Acyl-carrier protein <=> Malonyl-[acyl-carrier protein]. Malonyl-CoA + Acyl-carrier protein <=> CoA + Malonyl-[acyl-carrier protein] (R01626, EC 2.3.1.39). Catalysed by [acyl-carrier-protein] S-malonyltransferase: fabD (V6984_00660).
- Acetaldehyde <=> Acetyl-CoA. Acetaldehyde + CoA + NAD+ <=> Acetyl-CoA + NADH + H+ (R00228, EC 1.2.1.10). Catalysed by acetaldehyde dehydrogenase / alcohol dehydrogenase: adhE (V6984_15450).
- Acetyl-CoA <=> Pyruvate. 2 Reduced ferredoxin + Acetyl-CoA + CO2 + 2 H+ <=> 2 Oxidized ferredoxin + Pyruvate + CoA (R01196, EC 1.2.7.1, 1.2.7.11). Catalysed by 2-oxoglutarate/2-oxoacid ferredoxin oxidoreductase subunit alpha: V6984_14980; pyruvate-ferredoxin/flavodoxin oxidoreductase: nifJ (V6984_21080).
- Acetyl-CoA <=> Pyruvate. Pyruvate + CoA + Oxidized flavodoxin <=> Acetyl-CoA + CO2 + Reduced flavodoxin (R10866, EC 1.2.8.1). Catalysed by pyruvate-ferredoxin/flavodoxin oxidoreductase: nifJ.
- Pyruvate <=> Phosphoenolpyruvate. ATP + Pyruvate + Orthophosphate <=> AMP + Phosphoenolpyruvate + Diphosphate (R00206, EC 2.7.9.1). Catalysed by pyruvate, orthophosphate dikinase: ppdK (V6984_07355).
- Succinyl-CoA <=> 2-Oxoglutarate. 2 Reduced ferredoxin + Succinyl-CoA + CO2 + 2 H+ <=> 2 Oxidized ferredoxin + 2-Oxoglutarate + CoA (R01197, EC 1.2.7.11, 1.2.7.3). Catalysed by 2-oxoglutarate/2-oxoacid ferredoxin oxidoreductase subunit alpha: V6984_14980.
- 2-Oxoglutarate <=> L-Glutamate. L-Glutamate + NADP+ + H2O <=> 2-Oxoglutarate + Ammonia + NADPH + H+ (R00248, EC 1.4.1.13, 1.4.1.4). Catalysed by glutamate dehydrogenase (NADP+): gdhA (V6984_14250); glutamate synthase (NADPH) large chain: gltB (V6984_17495).
- GTP <=> Formamidopyrimidine nucleoside triphosphate. GTP + H2O <=> Formamidopyrimidine nucleoside triphosphate (R00428, EC 3.5.4.16). Catalysed by GTP cyclohydrolase IA: folE (V6984_14735).
- Formamidopyrimidine nucleoside triphosphate <=> 2,5-Diaminopyrimidine nucleoside triphosphate. Formamidopyrimidine nucleoside triphosphate + H2O <=> 2,5-Diaminopyrimidine nucleoside triphosphate + Formate (R05046, EC 3.5.4.16). Catalysed by GTP cyclohydrolase IA: folE.
- 2,5-Diaminopyrimidine nucleoside triphosphate <=> 2,5-Diamino-6-(5'-triphosphoryl-3',4'-trihydroxy-2'-oxopentyl)-amino-4-oxopyrimidine (R05048, EC 3.5.4.16). Catalysed by GTP cyclohydrolase IA: folE.
- 2,5-Diamino-6-(5'-triphosphoryl-3',4'-trihydroxy-2'-oxopentyl)-amino-4-oxopyrimidine <=> 7,8-Dihydroneopterin 3'-triphosphate. 7,8-Dihydroneopterin 3'-triphosphate + H2O <=> 2,5-Diamino-6-(5'-triphosphoryl-3',4'-trihydroxy-2'-oxopentyl)-amino-4-oxopyrimidine (R04639, EC 3.5.4.16). Catalysed by GTP cyclohydrolase IA: folE.
- 6-(Hydroxymethyl)-7,8-dihydropterin <=> Dihydropteroate. 6-(Hydroxymethyl)-7,8-dihydropterin + 4-Aminobenzoate <=> Dihydropteroate + H2O (R03066, EC 2.5.1.15). Catalysed by dihydropteroate synthase: folP (V6984_14725).
- 6-Hydroxymethyl-7,8-dihydropterin diphosphate <=> Dihydropteroate. 6-Hydroxymethyl-7,8-dihydropterin diphosphate + 4-Aminobenzoate <=> Diphosphate + Dihydropteroate (R03067, EC 2.5.1.15). Catalysed by dihydropteroate synthase: folP.
- S-Methyl-5-thio-D-ribose 1-phosphate <=> S-Methyl-5-thio-D-ribulose 1-phosphate (R04420, EC 5.3.1.23). Catalysed by methylthioribose-1-phosphate isomerase: mtnA (V6984_04965).
- Cobalt-sirohydrochlorin <=> Cobalt-factor III. Cobalt-sirohydrochlorin + S-Adenosyl-L-methionine <=> Cobalt-factor III + S-Adenosyl-L-homocysteine (R05808, EC 2.1.1.151). Catalysed by precorrin-2/cobalt-factor-2 C20-methyltransferase: cobI (V6984_07660).
- Cobalt-factor III <=> Cobalt-precorrin 4. S-Adenosyl-L-methionine + Cobalt-factor III + Reduced acceptor <=> S-Adenosyl-L-homocysteine + Cobalt-precorrin 4 + Acceptor (R11580, EC 2.1.1.272). Catalysed by precorrin-3B C17-methyltransferase / cobalt-factor III methyltransferase: cobJ (V6984_07605).
- Cobalt-precorrin 4 <=> Cobalt-precorrin 5A. Cobalt-precorrin 4 + S-Adenosyl-L-methionine <=> Cobalt-precorrin 5A + S-Adenosyl-L-homocysteine (R05810, EC 2.1.1.271). Catalysed by precorrin-4/cobalt-precorrin-4 C11-methyltransferase: cobM (V6984_07595).
- Cobalt-precorrin 5B <=> Cobalt-precorrin 6. Cobalt-precorrin 5B + S-Adenosyl-L-methionine <=> Cobalt-precorrin 6 + S-Adenosyl-L-homocysteine (R07773, EC 2.1.1.195). Catalysed by cobalt-precorrin-5B (C1)-methyltransferase: cbiD (V6984_07590).
- Precorrin 2 <=> Precorrin 3A. S-Adenosyl-L-methionine + Precorrin 2 <=> S-Adenosyl-L-homocysteine + Precorrin 3A + H+ (R03948, EC 2.1.1.130). Catalysed by precorrin-2/cobalt-factor-2 C20-methyltransferase: cobI.
- Precorrin 3B <=> Precorrin 4. S-Adenosyl-L-methionine + Precorrin 3B <=> S-Adenosyl-L-homocysteine + Precorrin 4 (R05180, EC 2.1.1.131). Catalysed by precorrin-3B C17-methyltransferase / cobalt-factor III methyltransferase: cobJ.
- Precorrin 4 <=> Precorrin 5. S-Adenosyl-L-methionine + Precorrin 4 <=> S-Adenosyl-L-homocysteine + Precorrin 5 (R05181, EC 2.1.1.133). Catalysed by precorrin-4/cobalt-precorrin-4 C11-methyltransferase: cobM.
- L-Glutamate <=> L-Glutamyl-tRNA(Glu). tRNA(Glu) + L-Glutamate + ATP <=> L-Glutamyl-tRNA(Glu) + Diphosphate + AMP (R05578, EC 6.1.1.17). Catalysed by glutamyl-tRNA synthetase: gltX (V6984_12065).
- 2-Phosphoglycolate <=> Glycolate. 2-Phosphoglycolate + H2O <=> Glycolate + Orthophosphate (R01334, EC 3.1.3.18). Catalysed by phosphoglycolate phosphatase: V6984_14520.
- Malonyl-[acp] methyl ester <=> 3-Ketoglutaryl-[acp] methyl ester. Malonyl-[acp] methyl ester + Malonyl-[acyl-carrier protein] <=> 3-Ketoglutaryl-[acp] methyl ester + CO2 + Acyl-carrier protein (R10115, EC 2.3.1.179). Catalysed by 3-oxoacyl-[acyl-carrier-protein] synthase II: fabF.
- Glutaryl-[acp] methyl ester <=> 3-Ketopimeloyl-[acp] methyl ester. Glutaryl-[acp] methyl ester + Malonyl-[acyl-carrier protein] <=> 3-Ketopimeloyl-[acp] methyl ester + CO2 + Acyl-carrier protein (R10119, EC 2.3.1.179). Catalysed by 3-oxoacyl-[acyl-carrier-protein] synthase II: fabF.
- D-Ribulose 1-phosphate <=> Glycerone phosphate. D-Ribulose 1-phosphate <=> Glycerone phosphate + Glycolaldehyde (R12696, EC 4.1.2.17). Catalysed by L-fuculose-phosphate aldolase: V6984_04970.
- 2,5-Diamino-6-(5-phospho-D-ribosylamino)pyrimidin-4(3H)-one <=> 5-Amino-6-(5'-phosphoribosylamino)uracil. 2,5-Diamino-6-(5-phospho-D-ribosylamino)pyrimidin-4(3H)-one + H2O <=> 5-Amino-6-(5'-phosphoribosylamino)uracil + Ammonia (R03459, EC 3.5.4.26). Catalysed by diaminohydroxyphosphoribosylaminopyrimidine deaminase / 5-amino-6-(5-phosphoribosylamino)uracil reductase: ribD (V6984_06530).
- 5-Amino-6-(5'-phosphoribosylamino)uracil <=> 5-Amino-6-(5'-phospho-D-ribitylamino)uracil. 5-Amino-6-(5'-phospho-D-ribitylamino)uracil + NADP+ <=> 5-Amino-6-(5'-phosphoribosylamino)uracil + NADPH + H+ (R03458, EC 1.1.1.193). Catalysed by diaminohydroxyphosphoribosylaminopyrimidine deaminase / 5-amino-6-(5-phosphoribosylamino)uracil reductase: ribD.
- 5-Amino-6-(1-D-ribitylamino)uracil + L-3,4-Dihydroxybutan-2-one 4-phosphate <=> 6,7-Dimethyl-8-(D-ribityl)lumazine. 5-Amino-6-(1-D-ribitylamino)uracil + L-3,4-Dihydroxybutan-2-one 4-phosphate <=> 6,7-Dimethyl-8-(D-ribityl)lumazine + 2 H2O + Orthophosphate (R04457, EC 2.5.1.78). Catalysed by 6,7-dimethyl-8-ribityllumazine synthase: ribE (V6984_06545).
- Adenylyl-[sulfur-carrier protein] <=> Thiocarboxy-[sulfur-carrier protein]. [Enzyme]-S-sulfanylcysteine + Adenylyl-[sulfur-carrier protein] + Reduced acceptor <=> AMP + Thiocarboxy-[sulfur-carrier protein] + [Enzyme]-cysteine + Acceptor (R07461, EC 2.8.1.4). Catalysed by tRNA uracil 4-sulfurtransferase: thiI (V6984_19255).
- 4-Amino-5-hydroxymethyl-2-methylpyrimidine diphosphate + 2-(2-Carboxy-4-methylthiazol-5-yl)ethyl phosphate <=> Thiamin monophosphate. 4-Amino-5-hydroxymethyl-2-methylpyrimidine diphosphate + 2-(2-Carboxy-4-methylthiazol-5-yl)ethyl phosphate <=> Thiamin monophosphate + Diphosphate + CO2 (R10712, EC 2.5.1.3). Catalysed by thiamine-phosphate pyrophosphorylase: thiE.
- N-Succinyl-2-L-amino-6-oxoheptanedioate <=> N-Succinyl-LL-2,6-diaminoheptanedioate. N-Succinyl-LL-2,6-diaminoheptanedioate + 2-Oxoglutarate <=> N-Succinyl-2-L-amino-6-oxoheptanedioate + L-Glutamate (R04475, EC 2.6.1.17). Catalysed by acetylornithine/N-succinyldiaminopimelate aminotransferase: V6984_17035.
- L-Homoserine <=> O-Succinyl-L-homoserine. Succinyl-CoA + L-Homoserine <=> CoA + O-Succinyl-L-homoserine (R01777, EC 2.3.1.46). Catalysed by homoserine O-succinyltransferase/O-acetyltransferase: metA (V6984_14225).
- L-Homocysteine <=> L-Methionine. 5-Methyltetrahydropteroyltri-L-glutamate + L-Homocysteine <=> Tetrahydropteroyltri-L-glutamate + L-Methionine (R04405, EC 2.1.1.14). Catalysed by 5-methyltetrahydropteroyltriglutamate--homocysteine methyltransferase: metE (V6984_20090).
- Adenosyl cobyrinate hexaamide <=> Adenosyl cobinamide. ATP + Adenosyl cobyrinate hexaamide + (R)-1-Aminopropan-2-ol <=> ADP + Orthophosphate + Adenosyl cobinamide (R07302, EC 6.3.1.10). Catalysed by adenosylcobinamide-phosphate synthase: cbiB (V6984_07575).
- Adenosyl cobyrinate hexaamide <=> Adenosyl cobinamide phosphate. Adenosyl cobyrinate hexaamide + D-1-Aminopropan-2-ol O-phosphate + ATP <=> Adenosyl cobinamide phosphate + ADP + Orthophosphate (R06529, EC 6.3.1.10). Catalysed by adenosylcobinamide-phosphate synthase: cbiB.
- Dimethylbenzimidazole <=> N1-(5-Phospho-alpha-D-ribosyl)-5,6-dimethylbenzimidazole. Nicotinate D-ribonucleotide + Dimethylbenzimidazole <=> Nicotinate + N1-(5-Phospho-alpha-D-ribosyl)-5,6-dimethylbenzimidazole + H+ (R04148, EC 2.4.2.21). Catalysed by nicotinate-nucleotide--dimethylbenzimidazole phosphoribosyltransferase: cobT (V6984_07550).
- 3,4-Dihydroxy-L-phenylalanine <=> 4,5-seco-Dopa. 3,4-Dihydroxy-L-phenylalanine + Oxygen <=> 4,5-seco-Dopa (R08836, EC 1.13.11.-). Catalysed by 4,5-DOPA dioxygenase extradiol: ygiD (V6984_13165).
- Oxaloacetate + Propanoyl-CoA <=> 2-Methylcitrate. 2-Methylcitrate + CoA <=> Propanoyl-CoA + Oxaloacetate + H2O (R00931, EC 2.3.3.5). Catalysed by 2-methylcitrate synthase: V6984_13770.
- (Z)-But-2-ene-1,2,3-tricarboxylate <=> (2S,3R)-3-Hydroxybutane-1,2,3-tricarboxylate. (2S,3R)-3-Hydroxybutane-1,2,3-tricarboxylate <=> (Z)-But-2-ene-1,2,3-tricarboxylate + H2O (R04425, EC 4.2.1.99). Catalysed by aconitate hydratase A / 2-methylisocitrate dehydratase: acnA.
- Oxaloacetate <=> Phosphoenolpyruvate. ATP + Oxaloacetate <=> ADP + Phosphoenolpyruvate + CO2 (R00341, EC 4.1.1.49). Catalysed by phosphoenolpyruvate carboxykinase (ATP): pckA (V6984_09765).
- Pyruvate <=> L-Alanine. L-Alanine + 2-Oxoglutarate <=> Pyruvate + L-Glutamate (R00258, EC 2.6.1.2). Catalysed by alanine-synthesizing transaminase: V6984_20015.
- Indoleglycerol phosphate <=> Indole. Indoleglycerol phosphate <=> Indole + D-Glyceraldehyde 3-phosphate (R02340, EC 4.2.1.20). Catalysed by tryptophan synthase alpha chain: trpA.
- Pantetheine 4'-phosphate <=> Dephospho-CoA. ATP + Pantetheine 4'-phosphate <=> Diphosphate + Dephospho-CoA (R03035, EC 2.7.7.3). Catalysed by pantetheine-phosphate adenylyltransferase: coaD (V6984_11400).
- 2-Oxo-3-hydroxy-4-phosphobutanoate <=> O-Phospho-4-hydroxy-L-threonine. O-Phospho-4-hydroxy-L-threonine + 2-Oxoglutarate <=> 2-Oxo-3-hydroxy-4-phosphobutanoate + L-Glutamate (R05085, EC 2.6.1.52). Catalysed by phosphoserine aminotransferase: serC (V6984_13345).
- D-Galactonate <=> 2-Dehydro-3-deoxy-D-galactonate. D-Galactonate <=> 2-Dehydro-3-deoxy-D-galactonate + H2O (R03033, EC 4.2.1.6). Catalysed by galactonate dehydratase: dgoD (V6984_09880).
- IMP <=> Inosine. IMP + H2O <=> Inosine + Orthophosphate (R01126, EC 3.1.3.5). Catalysed by 5'/3'-nucleotidase: surE (V6984_01530).
- AMP <=> Adenosine. AMP + H2O <=> Adenosine + Orthophosphate (R00183, EC 3.1.3.5). Catalysed by 5'/3'-nucleotidase: surE.
- Thiamin monophosphate <=> Thiamine. Thiamin monophosphate + H2O <=> Thiamine + Orthophosphate (R02135, EC 3.1.3.100). Catalysed by ribosome biogenesis GTPase / thiamine phosphate phosphatase: rsgA (V6984_04675), rsgA (V6984_14435), rsgA (V6984_17290).
- UDP-N-acetyl-alpha-D-glucosamine <=> UDP-2-acetamido-2,6-dideoxy-beta-L-arabino-hexos-4-ulose. UDP-N-acetyl-alpha-D-glucosamine <=> UDP-2-acetamido-2,6-dideoxy-beta-L-arabino-hexos-4-ulose + H2O (R09697, EC 4.2.1.115). Catalysed by UDP-N-acetylglucosamine 4,6-dehydratase: pseB (V6984_18885).
- 5,6-Dihydrouracil <=> 3-Ureidopropionate. 5,6-Dihydrouracil + H2O <=> 3-Ureidopropionate (R02269, EC 3.5.2.2). Catalysed by dihydropyrimidinase: hydA (V6984_15955).
- (R)-5,6-Dihydrothymine <=> (R)-3-Ureidoisobutyrate. (R)-5,6-Dihydrothymine + H2O <=> (R)-3-Ureidoisobutyrate (R03055, EC 3.5.2.2). Catalysed by dihydropyrimidinase: hydA.
- Carbamoyl phosphate <=> N-Carbamoyl-L-aspartate. Carbamoyl phosphate + L-Aspartate <=> Orthophosphate + N-Carbamoyl-L-aspartate (R01397, EC 2.1.3.2). Catalysed by aspartate carbamoyltransferase catalytic subunit: pyrB (V6984_14760).
- Orotate + 5-Phospho-alpha-D-ribose 1-diphosphate <=> Orotidine 5'-phosphate. Orotidine 5'-phosphate + Diphosphate <=> Orotate + 5-Phospho-alpha-D-ribose 1-diphosphate (R01870, EC 2.4.2.10). Catalysed by orotate phosphoribosyltransferase: pyrE (V6984_08060).
- Orotidine 5'-phosphate <=> UMP. Orotidine 5'-phosphate <=> UMP + CO2 (R00965, EC 4.1.1.23). Catalysed by orotidine-5'-phosphate decarboxylase: pyrF (V6984_07995).
- ADP-glucose <=> Amylose. ADP-glucose + Amylose <=> ADP + Amylose (R02421, EC 2.4.1.21). Catalysed by starch synthase: glgA (V6984_10750).
- Amylose <=> Starch (R02110, EC 2.4.1.18). Catalysed by 1,4-alpha-glucan branching enzyme: glgB (V6984_00375), glgB (V6984_13325).
- L-Threonine <=> 2-Oxobutanoate. L-Threonine <=> 2-Oxobutanoate + Ammonia (R00996, EC 4.3.1.19). Catalysed by threonine dehydratase: ilvA (V6984_12765).
- dUMP <=> dTMP. dUMP + 5,10-Methylenetetrahydrofolate <=> Dihydrofolate + dTMP (R02101, EC 2.1.1.45). Catalysed by thymidylate synthase: thyA (V6984_16525).
- dTMP <=> dTDP. ATP + dTMP <=> ADP + dTDP (R02094, EC 2.7.4.9). Catalysed by dTMP kinase: tmk (V6984_14210).
- 2,4-Bis(acetamido)-2,4,6-trideoxy-beta-L-altropyranose <=> Pseudaminic acid. 2,4-Bis(acetamido)-2,4,6-trideoxy-beta-L-altropyranose + Phosphoenolpyruvate + H2O <=> Pseudaminic acid + Orthophosphate (R09841, EC 2.5.1.97). Catalysed by pseudaminic acid synthase: pseI (V6984_18860).
- D-Glucuronate <=> D-Fructuronate (R01482, EC 5.3.1.12). Catalysed by glucuronate isomerase: uxaC (V6984_21365).
- O-Phospho-L-homoserine <=> L-Threonine. O-Phospho-L-homoserine + H2O <=> L-Threonine + Orthophosphate (R01466, EC 4.2.3.1). Catalysed by threonine synthase: thrC (V6984_13780).
- Dephospho-CoA <=> CoA. ATP + Dephospho-CoA <=> ADP + CoA (R00130, EC 2.7.1.24). Catalysed by dephospho-CoA kinase: coaE (V6984_12910).
- D-Galacturonate <=> D-Tagaturonate (R01983, EC 5.3.1.12). Catalysed by glucuronate isomerase: uxaC.
- L-Serine <=> Pyruvate. L-Serine <=> Pyruvate + Ammonia (R00220, EC 4.3.1.19). Catalysed by threonine dehydratase: ilvA.
- GDP-mannose <=> GDP-4-dehydro-6-deoxy-D-mannose. GDP-mannose <=> GDP-4-dehydro-6-deoxy-D-mannose + H2O (R00888, EC 4.2.1.47). Catalysed by GDPmannose 4,6-dehydratase: gmd (V6984_18475).
- N6-(1,2-Dicarboxyethyl)-AMP <=> AMP. N6-(1,2-Dicarboxyethyl)-AMP <=> Fumarate + AMP (R01083, EC 4.3.2.2). Catalysed by adenylosuccinate lyase: purB.
- UMP <=> UDP. ATP + UMP <=> ADP + UDP (R00158, EC 2.7.4.22). Catalysed by uridylate kinase: pyrH (V6984_10480).
- D-Ribulose 5-phosphate + Formaldehyde <=> D-arabino-Hex-3-ulose 6-phosphate (R05338, EC 4.1.2.43). Catalysed by 3-hexulose-6-phosphate synthase: hxlA (V6984_07125).
- (S)-1-Pyrroline-5-carboxylate <=> L-Proline. L-Proline + NAD+ <=> (S)-1-Pyrroline-5-carboxylate + NADH + H+ (R01248, EC 1.5.1.2). Catalysed by pyrroline-5-carboxylate reductase: proC.
- GMP <=> Guanosine. GMP + H2O <=> Guanosine + Orthophosphate (R01227, EC 3.1.3.5). Catalysed by 5'/3'-nucleotidase: surE.
- dTDP-4-oxo-6-deoxy-D-glucose <=> dTDP-4-amino-4,6-dideoxy-D-galactose. dTDP-4-amino-4,6-dideoxy-D-galactose + 2-Oxoglutarate <=> dTDP-4-oxo-6-deoxy-D-glucose + L-Glutamate (R04438, EC 2.6.1.59). Catalysed by dTDP-4-amino-4,6-dideoxygalactose transaminase: rffA (V6984_18815).
- 3-Phosphonooxypyruvate <=> O-Phospho-L-serine. O-Phospho-L-serine + 2-Oxoglutarate <=> 3-Phosphonooxypyruvate + L-Glutamate (R04173, EC 2.6.1.52). Catalysed by phosphoserine aminotransferase: serC.
- Chorismate <=> Prephenate (R01715, EC 5.4.99.5). Catalysed by chorismate mutase / prephenate dehydratase: pheA (V6984_14715).
- Prephenate <=> Phenylpyruvate. Prephenate <=> Phenylpyruvate + H2O + CO2 (R01373, EC 4.2.1.51). Catalysed by chorismate mutase / prephenate dehydratase: pheA.
- L-Arogenate <=> L-Phenylalanine. L-Arogenate <=> L-Phenylalanine + H2O + CO2 (R00691, EC 4.2.1.51). Catalysed by chorismate mutase / prephenate dehydratase: pheA.
- Starch <=> D-Glucose 1-phosphate. Starch + Orthophosphate <=> Amylose + D-Glucose 1-phosphate (R02111, EC 2.4.1.1). Catalysed by 4-alpha-glucanotransferase: malQ (V6984_05855), malQ (V6984_08280).
- UDP-glucuronate <=> UDP-D-galacturonate (R01385, EC 5.1.3.6). Catalysed by UDP-glucuronate 4-epimerase: V6984_18400.
- Malonyl-[acyl-carrier protein] + Hexadecanoyl-[acp] <=> 3-Oxostearoyl-[acp]. Hexadecanoyl-[acp] + Malonyl-[acyl-carrier protein] <=> 3-Oxostearoyl-[acp] + Acyl-carrier protein + CO2 (R07762, EC 2.3.1.179). Catalysed by 3-oxoacyl-[acyl-carrier-protein] synthase II: fabF.
- Propanoyl-CoA <=> Propanoyl phosphate. Propanoyl-CoA + Orthophosphate <=> Propanoyl phosphate + CoA (R00921, EC 2.3.1.8). Catalysed by phosphate acetyltransferase: pta.
- L-Glutamate <=> D-Glutamate (R00260, EC 5.1.1.3). Catalysed by glutamate racemase: murI (V6984_02235).
- 2-Oxoglutarate <=> L-Glutamate. 2 L-Glutamate + NADP+ <=> L-Glutamine + 2-Oxoglutarate + NADPH + H+ (R00114, EC 1.4.1.13). Catalysed by glutamate synthase (NADPH) large chain: gltB.
- Pyridoxine <=> Pyridoxine phosphate. ATP + Pyridoxine <=> ADP + Pyridoxine phosphate (R01909, EC 2.7.1.35). Catalysed by pyridoxine kinase: V6984_05430.
- Ammonia <=> Hydroxylamine. Ammonia + NAD+ + H2O <=> Hydroxylamine + NADH + H+ (R00143, EC 1.7.99.1). Catalysed by hydroxylamine reductase: hcp (V6984_22225).
- Pyruvate <=> Acetyl-CoA. Acetyl-CoA + Formate <=> CoA + Pyruvate (R00212, EC 2.3.1.54). Catalysed by formate C-acetyltransferase: pflB (V6984_01860).
- Phosphoenolpyruvate <=> Pyruvate. Nucleoside triphosphate + Pyruvate <=> NDP + Phosphoenolpyruvate (R02320, EC 2.7.1.40). Catalysed by pyruvate kinase: pyk.
- Oxaloacetate <=> Pyruvate. Oxaloacetate + 2 Sodium cation <=> Pyruvate + CO2 + 2 Sodium cation (R12212, EC 7.2.4.2). Catalysed by carboxybiotin decarboxylase: V6984_18040.
- Mandelonitrile <=> Prunasin. Prunasin + H2O <=> Mandelonitrile + D-Glucose (R02558, EC 3.2.1.21). Catalysed by beta-glucosidase: V6984_10405.
- Prunasin <=> Amygdalin. Prunasin + D-Glucose <=> Amygdalin + H2O (R02985, EC 3.2.1.21). Catalysed by beta-glucosidase: V6984_10405.
- Quercetin <=> Isoquercitrin. Isoquercitrin + H2O <=> Quercetin + beta-D-Glucose (R13065, EC 3.2.1.21). Catalysed by beta-glucosidase: V6984_10405.
